Reactions with no subsystem in an organism or community that the file does not name (part 1 of 3)
Subsystem of Shewanella_sp_A9_bc55_testmultiplegenomes (TheMEMOLab/SalmonMicrobialGenomeAtlas_SMGA), a genome-scale metabolic model of an organism or community that the file does not name. It holds 303 reactions and 261 genes.

reaction | equation | compartment | EC | gene rule | PMID
ferrocytochrome c hydrogen peroxide oxidoreductase | 2 H+ + Hydrogen peroxide + 2 Ferrocytochrome c-553 <-> 2 H2O + 2 Ferricytochrome c-553 | cytosol | 1.11.1.5 | Shewanella_sp._A9_bc55__testmultiplegenomes.RAST.CDS.362 or Shewanella_sp._A9_bc55__testmultiplegenomes.RAST.CDS.4424 | -
Ferrocytochrome c oxygen oxidoreductase | 4 H+ + O2 + 4 Ferrocytochrome c-553 -> 2 H2O + 4 Ferricytochrome c-553 | cytosol | 1.7.2.1, 1.9.3.1 | Shewanella_sp._A9_bc55__testmultiplegenomes.RAST.CDS.3332 or Shewanella_sp._A9_bc55__testmultiplegenomes.RAST.CDS.3328 or Shewanella_sp._A9_bc55__testmultiplegenomes.RAST.CDS.617 or Shewanella_sp._A9_bc55__testmultiplegenomes.RAST.CDS.3331 | -
D glucose 6 phosphate aldose ketose isomerase | D-Glucose 6-phosphate <-> D-Fructose 6-phosphate | cytosol | 5.3.1.9 | Shewanella_sp._A9_bc55__testmultiplegenomes.RAST.CDS.4207 | -
D mannose 6 phosphate aldose ketose isomerase | D-Mannose 6-phosphate <-> D-Fructose 6-phosphate | cytosol | 5.3.1.8 | Shewanella_sp._A9_bc55__testmultiplegenomes.RAST.CDS.4625 | -
Lactose galactohydrolase | H2O + Lactose <-> D-Galactose + D-Glucose | cytosol | 3.2.1.108, 3.2.1.23 | Shewanella_sp._A9_bc55__testmultiplegenomes.RAST.CDS.3584 | -
Amylomaltase maltohexaose | Maltose + Maltohexaose <-> D-Glucose + Maltoheptaose | cytosol | 2.4.1.25 | Shewanella_sp._A9_bc55__testmultiplegenomes.RAST.CDS.4316 or Shewanella_sp._A9_bc55__testmultiplegenomes.RAST.CDS.4315 | -
3 Phospho D glyceroyl phosphate phosphohydrolase | H2O + 3-Phospho-D-glyceroyl phosphate -> H+ + Phosphate + 3-Phospho-D-glycerate | cytosol | 3.6.1.7 | Shewanella_sp._A9_bc55__testmultiplegenomes.RAST.CDS.21 or Shewanella_sp._A9_bc55__testmultiplegenomes.RAST.CDS.649 | -
Acetyl CoA maltose O acetyltransferase | Acetyl-CoA + Maltose -> CoA + Acetyl-maltose | cytosol | 2.3.1.79 | Shewanella_sp._A9_bc55__testmultiplegenomes.RAST.CDS.4091 | -
Dihydrolipoamide NAD plus oxidoreductase | NAD+ + Dihydrolipoamide <-> H+ + NADH + Lipoamide | cytosol | 1.8.1.4 | Shewanella_sp._A9_bc55__testmultiplegenomes.RAST.CDS.3408 or Shewanella_sp._A9_bc55__testmultiplegenomes.RAST.CDS.3408 | -
3 Hydroxy 2 methylpropanoate NAD plus oxidoreductase | NAD+ + 3-Hydroxy-2-methylpropanoate <-> H+ + NADH + 2-Methyl-3-oxopropanoate | cytosol | 1.1.1.31 | (Shewanella_sp._A9_bc55__testmultiplegenomes.RAST.CDS.1114 or Shewanella_sp._A9_bc55__testmultiplegenomes.RAST.CDS.3108 or Shewanella_sp._A9_bc55__testmultiplegenomes.RAST.CDS.1113) or Shewanella_sp._A9_bc55__testmultiplegenomes.RAST.CDS.1355 | -
2 Methyl 3 oxopropanoate NAD plus oxidoreductase CoA propanoylating | NAD+ + CoA + 2-Methyl-3-oxopropanoate <-> CO2 + NADH + Propanoyl-CoA | cytosol | 1.2.1.27 | Shewanella_sp._A9_bc55__testmultiplegenomes.RAST.CDS.1359 | -
Branched chain acyl CoA dehydrogenase | FADH2 + Trans-2-Methylbut-2-enoyl-CoA -> H+ + FAD + 2-Methylbutanoyl-CoA | cytosol | 1.3.99.12 | Shewanella_sp._A9_bc55__testmultiplegenomes.RAST.CDS.1358 | -
O Succinylbenzoyl CoA 1 4 dihydroxy 2 naphthoate lyase | O-Succinylbenzoyl-CoA -> CoA + 1,4-Dihydroxy-2-naphthoate | cytosol | 4.1.3.36 | Shewanella_sp._A9_bc55__testmultiplegenomes.RAST.CDS.3046 | -
S 2 Aceto 2 hydroxybutanoate pyruvate lyase carboxylating | Hydroxy ethyl Thiamin diphosphate + 2-Oxobutanoate <-> Thiamine diphosphate + (S)-2-Aceto-2-hydroxybutanoate | cytosol | 2.2.1.6 | (Shewanella_sp._A9_bc55__testmultiplegenomes.RAST.CDS.2517 or Shewanella_sp._A9_bc55__testmultiplegenomes.RAST.CDS.386) and (Shewanella_sp._A9_bc55__testmultiplegenomes.RAST.CDS.2518 or Shewanella_sp._A9_bc55__testmultiplegenomes.RAST.CDS.387) | -
GramNegativeBiomass auto biomass | 40.1102 ATP + 35.5403 H2O + 0.00280616 Thiamine diphosphate + 0.00280616 Riboflavin + 0.00280616 Fe2+ + 0.00280616 Iron (Fe3+) + 0.00280616 NAD+ + 0.00280616 NADP+ + 0.219088 L-Glutamate + 0.219088 L-Glutamine + 0.00280616 Reduced glutathione + 0.00280616 CoA + 0.0908319 UTP + 0.00280616 FMN + 0.00280616 FAD + 0.00280616 Pyridoxal 5'-phosphate + 0.127801 L-Methionine + 0.00280616 S-Adenosyl-L-methionine + 0.179456 L-Serine + 0.427934 L-Alanine + 0.00280616 Protoheme + 0.135407 GTP + 0.200831 L-Aspartate + 0.50987 Glycine + 0.00280616 UDP-N-acetyl-D-glucosamine + 0.285438 L-Lysine + 0.200831 L-Asparagine + 0.0841036 CTP + 0.00280616 Sulfate + 0.246697 L-Arginine + 0.0472019 L-Tryptophan + 0.154519 L-Phenylalanine + 0.120677 L-Tyrosine + 0.211073 L-Threonine + 0.0761465 L-Cysteine + 0.00280616 5,6,7,8-Tetrahydrofolate + 0.00280616 10-Formyltetrahydrofolate + 0.00280616 5-Methyltetrahydrofolate + 0.00280616 Biotin + 0.375389 L-Leucine + 0.0186496 DATP + 0.00280616 Putrescine + 0.0792636 L-Histidine + 0.352233 L-Valine + 0.184355 L-Proline + 0.00280616 Adenosylcobalamin + 0.0133944 DGTP + 0.00280616 Spermidine + 0.0186496 DTTP + 0.241799 L-Isoleucine + 0.0133944 DCTP + 0.00280616 Siroheme + 0.00280616 Co2+ + 0.0250106 Undecaprenyl diphosphate + 0.00280616 Zinc + 0.00280616 Potassium + 0.00280616 ACP + 0.00280616 Calcium + 0.00280616 Copper + 0.00280616 Magnesium + 0.0311453 Phosphatidylethanolamine (dioctadecanoyl, n-C18:0) + 0.0311453 Phosphatidylglycerol (dioctadecanoyl, n-C18:0) + 0.00280616 Ubiquinone-8 + 0.00280616 Menaquinone 8 + 0.00280616 2-Demethylmenaquinone 8 + 0.0250106 PGP + proteinsynth + dnarep + rnatrans + 0.0311453 Cardiolipin (tetraoctadecanoyl, n-C18:0) + 0.0250106 Core oligosaccharide lipid A + 0.00280616 Chloride + 0.00280616 Manganese -> 40 H+ + 40 ADP + 39.9972 Phosphate + Biomass: total + 0.484606 Diphosphate + 0.00280616 5,6-Dimethylbenzimidazole + 0.00280616 Cobinamide + 0.00280616 Apoprotein + 0.0250106 PGPm1 | cytosol | - | - | -
Peptidoglycan subunit synthesis | Undecaprenyl-diphospho-N-acetylmuramoyl-(N-acetylglucosamine)-L-ala-D-glu-meso-2,6-diaminopimeloyl-D-ala-D-ala + PGPm1 <-> Undecaprenyl diphosphate + PGP | cytosol | - | Shewanella_sp._A9_bc55__testmultiplegenomes.RAST.CDS.2479 or Shewanella_sp._A9_bc55__testmultiplegenomes.RAST.CDS.2848 | -
ATP L selenomethione S adenosyltransferase | ATP + H2O + Selenomethionine -> H+ + Phosphate + Diphosphate + Se-Adenosylselenomethionine | cytosol | 2.5.1.6 | Shewanella_sp._A9_bc55__testmultiplegenomes.RAST.CDS.3767 | -
dTDP 6 deoxy L mannose NADP plus 4 oxidoreductase | NADP+ + gdprmn <-> H+ + NADPH + gdpormn | cytosol | 1.1.1.133 | Shewanella_sp._A9_bc55__testmultiplegenomes.RAST.CDS.3540 or Shewanella_sp._A9_bc55__testmultiplegenomes.RAST.CDS.4609 or Shewanella_sp._A9_bc55__testmultiplegenomes.RAST.CDS.4645 | -
Undecaprenyl diphospho N acetylmuramoyl N acetylglucosamine | ATP + Ammonium + Undecaprenyl-diphospho-N-acetylmuramoyl-(N-acetylglucosamine)-L-alanyl-D-glutamyl-L-lysyl-D-alanyl-D-alanine -> H+ + ADP + Phosphate + Undecaprenyl-diphospho-N-acetylmuramoyl-(N-acetylglucosamine)-L-alanyl-D-glutaminyl-L-lysyl-D-alanyl-D-alanine | cytosol | 6.3.1.2 | Shewanella_sp._A9_bc55__testmultiplegenomes.RAST.CDS.2609 | -
Undecaprenyl diphospho N acetylmuramoyl N acetylglucosamine | ATP + Ammonium + Undecaprenyl-diphospho-N-acetylmuramoyl-(N-acetylglucosamine)-L-ala-D-glu-meso-2,6-diaminopimeloyl-D-ala-D-ala -> H+ + ADP + Phosphate + Undecaprenyl-diphospho-N-acetylmuramoyl-(N-acetylglucosamine)-L-alanyl-D-glutaminyl-meso-2,6-diaminopimeloyl-D-alanyl-D-alanine | cytosol | 6.3.1.2 | Shewanella_sp._A9_bc55__testmultiplegenomes.RAST.CDS.2609 | -
R05613 | Isopentenyl diphosphate + All trans Pentaprenyl diphosphate -> H+ + Diphosphate + All trans Hexaprenyl diphosphate | cytosol | 2.5.1.-, 2.5.1.33 | Shewanella_sp._A9_bc55__testmultiplegenomes.RAST.CDS.3882 | -
R05612 | Isopentenyl diphosphate + All trans Hexaprenyl diphosphate -> H+ + Diphosphate + All-trans-Heptaprenyl diphosphate | cytosol | 2.5.1.-, 2.5.1.30 | Shewanella_sp._A9_bc55__testmultiplegenomes.RAST.CDS.3882 | -
nitric oxide NADPH2 oxygen oxidoreductase | 2 O2 + NADH + 2 Nitric oxide -> H+ + NAD+ + 2 Nitrate | cytosol | 1.14.12.17 | Shewanella_sp._A9_bc55__testmultiplegenomes.RAST.CDS.2394 | -
nitric oxide NADPH2 oxygen oxidoreductase | 2 O2 + NADPH + 2 Nitric oxide -> H+ + NADP+ + 2 Nitrate | cytosol | 1.14.12.17 | Shewanella_sp._A9_bc55__testmultiplegenomes.RAST.CDS.2394 | -
R06063 | H2O + 5-Hydroxyisourate -> H+ + CO2 + alltn_R | cytosol | - | unknown gene | -
R06064 | H2O + 5-Hydroxyisourate -> H+ + CO2 + Allantoin | cytosol | - | unknown gene | -
FACOAL140ISO | ATP + CoA + Fatty acid (Iso-C14:0) -> Diphosphate + AMP + itdcoa | cytosol | 6.2.1.3 | Shewanella_sp._A9_bc55__testmultiplegenomes.RAST.CDS.2566 or Shewanella_sp._A9_bc55__testmultiplegenomes.RAST.CDS.2122 or Shewanella_sp._A9_bc55__testmultiplegenomes.RAST.CDS.1473 or Shewanella_sp._A9_bc55__testmultiplegenomes.RAST.CDS.2565 or Shewanella_sp._A9_bc55__testmultiplegenomes.RAST.CDS.2935 or Shewanella_sp._A9_bc55__testmultiplegenomes.RAST.CDS.287 | -
isotetradecanoyl glycerol 3 phosphate O acyltransferase | Glycerol 3-phosphate + itdcoa -> CoA + 1itdecg3p | cytosol | 2.3.1.15 | Shewanella_sp._A9_bc55__testmultiplegenomes.RAST.CDS.3335 | -
FACOAL150anteiso | ATP + CoA + Fatty acid (Anteiso-C15:0) -> Diphosphate + AMP + aipdcoa | cytosol | 6.2.1.3 | Shewanella_sp._A9_bc55__testmultiplegenomes.RAST.CDS.2565 or Shewanella_sp._A9_bc55__testmultiplegenomes.RAST.CDS.2935 or Shewanella_sp._A9_bc55__testmultiplegenomes.RAST.CDS.287 or Shewanella_sp._A9_bc55__testmultiplegenomes.RAST.CDS.2566 or Shewanella_sp._A9_bc55__testmultiplegenomes.RAST.CDS.2122 or Shewanella_sp._A9_bc55__testmultiplegenomes.RAST.CDS.1473 | -
anteisopentadecanoyl glycerol 3 phosphate O acyltransferase | Glycerol 3-phosphate + aipdcoa -> CoA + 1aipdecg3p | cytosol | 2.3.1.15 | Shewanella_sp._A9_bc55__testmultiplegenomes.RAST.CDS.3335 | -
FACOAL150ISO | ATP + CoA + Fatty acid (Iso-C15:0) -> Diphosphate + AMP + ipdcoa | cytosol | 6.2.1.3 | Shewanella_sp._A9_bc55__testmultiplegenomes.RAST.CDS.2565 or Shewanella_sp._A9_bc55__testmultiplegenomes.RAST.CDS.2935 or Shewanella_sp._A9_bc55__testmultiplegenomes.RAST.CDS.287 or Shewanella_sp._A9_bc55__testmultiplegenomes.RAST.CDS.2566 or Shewanella_sp._A9_bc55__testmultiplegenomes.RAST.CDS.1473 or Shewanella_sp._A9_bc55__testmultiplegenomes.RAST.CDS.2122 | -
isopentadecanoyl glycerol 3 phosphate O acyltransferase | Glycerol 3-phosphate + ipdcoa -> CoA + 1ipdecg3p | cytosol | 2.3.1.15 | Shewanella_sp._A9_bc55__testmultiplegenomes.RAST.CDS.3335 | -
FACOAL160ISO | ATP + CoA + Fatty acid (iso-C16:0) -> Diphosphate + AMP + ihdcoa | cytosol | 6.2.1.3 | Shewanella_sp._A9_bc55__testmultiplegenomes.RAST.CDS.2566 or Shewanella_sp._A9_bc55__testmultiplegenomes.RAST.CDS.2122 or Shewanella_sp._A9_bc55__testmultiplegenomes.RAST.CDS.1473 or Shewanella_sp._A9_bc55__testmultiplegenomes.RAST.CDS.2935 or Shewanella_sp._A9_bc55__testmultiplegenomes.RAST.CDS.2565 or Shewanella_sp._A9_bc55__testmultiplegenomes.RAST.CDS.287 | -
isohexadecanoyl glycerol 3 phosphate O acyltransferase | Glycerol 3-phosphate + ihdcoa -> CoA + 1ihdecg3p | cytosol | 2.3.1.15 | Shewanella_sp._A9_bc55__testmultiplegenomes.RAST.CDS.3335 | -
FACOAL170anteiso | ATP + CoA + Fatty acid (Anteiso-C17:0) -> Diphosphate + AMP + aihpdcoa | cytosol | 6.2.1.3 | Shewanella_sp._A9_bc55__testmultiplegenomes.RAST.CDS.2565 or Shewanella_sp._A9_bc55__testmultiplegenomes.RAST.CDS.2935 or Shewanella_sp._A9_bc55__testmultiplegenomes.RAST.CDS.287 or Shewanella_sp._A9_bc55__testmultiplegenomes.RAST.CDS.2566 or Shewanella_sp._A9_bc55__testmultiplegenomes.RAST.CDS.2122 or Shewanella_sp._A9_bc55__testmultiplegenomes.RAST.CDS.1473 | -
anteisoheptadecanoyl glycerol 3 phosphate O acyltransferase | Glycerol 3-phosphate + aihpdcoa -> CoA + 1aihpdecg3p | cytosol | 2.3.1.15 | Shewanella_sp._A9_bc55__testmultiplegenomes.RAST.CDS.3335 | -
FACOAL170ISO | ATP + CoA + Fatty acid (Iso-C17:0) -> Diphosphate + AMP + ihpdcoa | cytosol | 6.2.1.3 | Shewanella_sp._A9_bc55__testmultiplegenomes.RAST.CDS.287 or Shewanella_sp._A9_bc55__testmultiplegenomes.RAST.CDS.2935 or Shewanella_sp._A9_bc55__testmultiplegenomes.RAST.CDS.2565 or Shewanella_sp._A9_bc55__testmultiplegenomes.RAST.CDS.1473 or Shewanella_sp._A9_bc55__testmultiplegenomes.RAST.CDS.2122 or Shewanella_sp._A9_bc55__testmultiplegenomes.RAST.CDS.2566 | -
isoheptadecanoyl glycerol 3 phosphate O acyltransferase | Glycerol 3-phosphate + ihpdcoa -> CoA + 1ihpdecg3p | cytosol | 2.3.1.15 | Shewanella_sp._A9_bc55__testmultiplegenomes.RAST.CDS.3335 | -
4 methyl 3 hydroxy hexanoyl ACP hydro lyase | 4-methyl-3-hydroxy-hexanoyl-ACP <-> H2O + 4mthex2eACP | cytosol | 4.2.1.0 | Shewanella_sp._A9_bc55__testmultiplegenomes.RAST.CDS.1488 or Shewanella_sp._A9_bc55__testmultiplegenomes.RAST.CDS.435 | -
6 methyl 3 hydroxy octanoyl ACP hydro lyase | 6m3hocACP <-> H2O + 6mtoct2eACP | cytosol | 4.2.1.0 | Shewanella_sp._A9_bc55__testmultiplegenomes.RAST.CDS.435 | -
8 methyl 3 hydroxy decanoyl ACP hydro lyase | 8m3hdcaACP <-> H2O + 8mtdec2eACP | cytosol | 4.2.1.0 | Shewanella_sp._A9_bc55__testmultiplegenomes.RAST.CDS.435 | -
10 methyl 3 hydroxy dodecanoyl ACP hydro lyase | 10m3hddcaACP <-> H2O + 10mtddec2eACP | cytosol | 4.2.1.0 | Shewanella_sp._A9_bc55__testmultiplegenomes.RAST.CDS.1488 or Shewanella_sp._A9_bc55__testmultiplegenomes.RAST.CDS.435 | -
12 methyl 3 hydroxy tetra decanoyl ACP hydro lyase | 12m3hmyrsACP <-> H2O + 12mtmrs2eACP | cytosol | 4.2.1.0 | Shewanella_sp._A9_bc55__testmultiplegenomes.RAST.CDS.435 | -
14 methyl 3 hydroxy hexa decanoyl ACP hydro lyase | 14m3hpalmACP <-> H2O + 14mtpalm2eACP | cytosol | 4.2.1.0 | Shewanella_sp._A9_bc55__testmultiplegenomes.RAST.CDS.1488 or Shewanella_sp._A9_bc55__testmultiplegenomes.RAST.CDS.435 | -
5 methyl 3 hydroxy hexanoyl ACP hydro lyase | 5m3hhexACP <-> H2O + 5mthex2eACP | cytosol | 4.2.1.0 | Shewanella_sp._A9_bc55__testmultiplegenomes.RAST.CDS.1488 or Shewanella_sp._A9_bc55__testmultiplegenomes.RAST.CDS.435 | -
7 methyl 3 hydroxy octanoyl ACP hydro lyase | 7m3hocACP <-> H2O + 7mtoct2eACP | cytosol | 4.2.1.0 | Shewanella_sp._A9_bc55__testmultiplegenomes.RAST.CDS.1488 or Shewanella_sp._A9_bc55__testmultiplegenomes.RAST.CDS.435 | -
9 methyl 3 hydroxy decanoyl ACP hydro lyase | 9m3hdcaACP <-> H2O + 9mtdec2eACP | cytosol | 4.2.1.0 | Shewanella_sp._A9_bc55__testmultiplegenomes.RAST.CDS.435 | -
11 methyl 3 hydroxy dodecanoyl ACP hydro lyase | 11m3hddcaACP <-> H2O + 11mtddec2eACP | cytosol | 4.2.1.0 | Shewanella_sp._A9_bc55__testmultiplegenomes.RAST.CDS.435 or Shewanella_sp._A9_bc55__testmultiplegenomes.RAST.CDS.1488 | -
13 methyl 3 hydroxy tetra decanoyl ACP hydro lyase | 13m3hmyrsACP <-> H2O + 13mtmrs2eACP | cytosol | 4.2.1.0 | Shewanella_sp._A9_bc55__testmultiplegenomes.RAST.CDS.435 | -
15 methyl 3 hydroxy hexa decanoyl ACP hydro lyase | 15m3hpalmACP <-> H2O + 15mtpalm2eACP | cytosol | 4.2.1.0 | Shewanella_sp._A9_bc55__testmultiplegenomes.RAST.CDS.435 or Shewanella_sp._A9_bc55__testmultiplegenomes.RAST.CDS.1488 | -
Acyl carrier protein acetyltransferase | CoA + Myristoyl-ACP (n-C14:0ACP) <-> Tetradecanoyl-CoA (n-C14:0CoA) + ACP | cytosol | - | Shewanella_sp._A9_bc55__testmultiplegenomes.RAST.CDS.1037 | -
stearyl ACP acyl carrier protein transferase | H+ + CoA + Octadecanoyl-ACP (n-C18:0ACP) <-> ACP + Stearoyl-CoA (n-C18:0CoA) | cytosol | 2.3.1.3 | Shewanella_sp._A9_bc55__testmultiplegenomes.RAST.CDS.1037 | -
acyl acyl carrier protein synthetase n C14 1 | ATP + ACP + Tetradecenoate (n-C14:1) -> 2 H+ + Diphosphate + AMP + Cis-tetradec-7-enoyl-[acyl-carrier protein] (n-C14:1) | cytosol | 6.2.1.20 | Shewanella_sp._A9_bc55__testmultiplegenomes.RAST.CDS.1035 or Shewanella_sp._A9_bc55__testmultiplegenomes.RAST.CDS.2577 | -
glycerol 3 phosphate acyltransferase C14 1 | 2 H+ + Glycerol 3-phosphate + Cis-tetradec-7-enoyl-[acyl-carrier protein] (n-C14:1) -> ACP + 1-tetradec-7-enoyl-sn-glycerol 3-phosphate | cytosol | 2.3.1.15 | Shewanella_sp._A9_bc55__testmultiplegenomes.RAST.CDS.3335 or (Shewanella_sp._A9_bc55__testmultiplegenomes.RAST.CDS.2577 or Shewanella_sp._A9_bc55__testmultiplegenomes.RAST.CDS.1035) | -
Lysophospholipase L1 2 acylglycerophosphotidate n C14 1 periplasm | H2O + 1-tetradec-7-enoyl-sn-glycerol 3-phosphate -> 2 H+ + Glycerol 3-phosphate + Tetradecenoate (n-C14:1) | cytosol | 3.1.1.5 | Shewanella_sp._A9_bc55__testmultiplegenomes.RAST.CDS.1834 or Shewanella_sp._A9_bc55__testmultiplegenomes.RAST.CDS.3025 | -
glycerol 3 phosphate acyltransferase C12 0 | Glycerol 3-phosphate + Dodecanoyl-ACP (n-C12:0ACP) -> ACP + 1-dodecanoyl-sn-glycerol 3-phosphate | cytosol | 2.3.1.15 | Shewanella_sp._A9_bc55__testmultiplegenomes.RAST.CDS.3335 or (Shewanella_sp._A9_bc55__testmultiplegenomes.RAST.CDS.1035 or Shewanella_sp._A9_bc55__testmultiplegenomes.RAST.CDS.2577) | -
Lysophospholipase L1 2 acylglycerophosphotidate n C12 0 periplasm | H2O + 1-dodecanoyl-sn-glycerol 3-phosphate <-> H+ + Glycerol 3-phosphate + Dodecanoate (n-C12:0) | cytosol | 3.1.1.5 | Shewanella_sp._A9_bc55__testmultiplegenomes.RAST.CDS.1834 or Shewanella_sp._A9_bc55__testmultiplegenomes.RAST.CDS.3025 | -
laurate acyl carrier protein ligase | ATP + ACP + Dodecanoate (n-C12:0) -> H+ + Diphosphate + AMP + Dodecanoyl-ACP (n-C12:0ACP) | cytosol | 6.2.1.20 | (Shewanella_sp._A9_bc55__testmultiplegenomes.RAST.CDS.2577 or Shewanella_sp._A9_bc55__testmultiplegenomes.RAST.CDS.1035) or Shewanella_sp._A9_bc55__testmultiplegenomes.RAST.CDS.2870 | -
Lysophospholipase L1 2 acylglycerophosphoethanolamine n C12 0 periplasm | H2O + 1-Acyl-sn-glycero-3-phosphoethanolamine (n-C12:0) <-> H+ + Sn-Glycero-3-phosphoethanolamine + Dodecanoate (n-C12:0) | cytosol | 3.1.1.5 | Shewanella_sp._A9_bc55__testmultiplegenomes.RAST.CDS.1834 or Shewanella_sp._A9_bc55__testmultiplegenomes.RAST.CDS.3025 | -
Lysophospholipase L1 2 acylglycerophosphoglycerol n C12 0 periplasm | H2O + 1-Acyl-sn-glycero-3-phosphoglycerol (n-C12:0) <-> H+ + Dodecanoate (n-C12:0) + Glycerophosphoglycerol | cytosol | 3.1.1.5 | Shewanella_sp._A9_bc55__testmultiplegenomes.RAST.CDS.1834 or Shewanella_sp._A9_bc55__testmultiplegenomes.RAST.CDS.3025 | -
Lysophospholipase L2 2 acylglycerophosphotidate n C12 0 | H2O + 2-dodecanoyl-sn-glycerol 3-phosphate <-> 2 H+ + Glycerol 3-phosphate + Dodecanoate (n-C12:0) | cytosol | 3.1.1.5 | Shewanella_sp._A9_bc55__testmultiplegenomes.RAST.CDS.1834 or Shewanella_sp._A9_bc55__testmultiplegenomes.RAST.CDS.3025 | -
Lysophospholipase L2 2 acylglycerophosphoethanolamine n C12 0 | H2O + 2-Acyl-sn-glycero-3-phosphoethanolamine (n-C12:0) <-> H+ + Sn-Glycero-3-phosphoethanolamine + Dodecanoate (n-C12:0) | cytosol | 3.1.1.5 | Shewanella_sp._A9_bc55__testmultiplegenomes.RAST.CDS.1834 or Shewanella_sp._A9_bc55__testmultiplegenomes.RAST.CDS.3025 | -
Lysophospholipase L2 2 acylglycerophosphoglycerol n C12 0 | H2O + 2-Acyl-sn-glycero-3-phosphoglycerol (n-C12:0) <-> H+ + Dodecanoate (n-C12:0) + Glycerophosphoglycerol | cytosol | 3.1.1.5 | Shewanella_sp._A9_bc55__testmultiplegenomes.RAST.CDS.1834 or Shewanella_sp._A9_bc55__testmultiplegenomes.RAST.CDS.3025 | -
Glycerophosphodiester phosphodiesterase | H2O + Glycerophosphoglycerol -> H+ + Glycerol 3-phosphate + Glycerol | cytosol | 3.1.4.46 | Shewanella_sp._A9_bc55__testmultiplegenomes.RAST.CDS.2027 | -
glycerol 3 phosphate acyltransferase C14 0 | Glycerol 3-phosphate + Myristoyl-ACP (n-C14:0ACP) -> ACP + 1-tetradecanoyl-sn-glycerol 3-phosphate | cytosol | 2.3.1.15 | Shewanella_sp._A9_bc55__testmultiplegenomes.RAST.CDS.3335 | -
1 tetradecanoyl sn glycerol 3 phosphate O acyltransferase n C14 0 | H+ + Myristoyl-ACP (n-C14:0ACP) + 1-tetradecanoyl-sn-glycerol 3-phosphate -> ACP + 1,2-ditetradecanoyl-sn-glycerol 3-phosphate | cytosol | 2.3.1.51 | Shewanella_sp._A9_bc55__testmultiplegenomes.RAST.CDS.2307 | -
palmitate acyl carrier protein ligase | ATP + Hexadecanoate (n-C16:0) + ACP -> 2 H+ + Diphosphate + AMP + Palmitoyl-ACP (n-C16:0ACP) | cytosol | 6.2.1.20 | Shewanella_sp._A9_bc55__testmultiplegenomes.RAST.CDS.2870 | -
3 Oxooctodecanoyl ACP malonyl acyl carrier protein C acyltransferase decarboxylating | Palmitoyl-ACP (n-C16:0ACP) + Malonyl-[acyl-carrier protein] -> CO2 + ACP + 3ooctdecACP | cytosol | 2.3.1.0 | Shewanella_sp._A9_bc55__testmultiplegenomes.RAST.CDS.1095 or Shewanella_sp._A9_bc55__testmultiplegenomes.RAST.CDS.1034 or Shewanella_sp._A9_bc55__testmultiplegenomes.RAST.CDS.2588 or Shewanella_sp._A9_bc55__testmultiplegenomes.RAST.CDS.2574 | -
3 Hydroxyoctodecanoyl ACP NADP plus oxidoreductase | H+ + NADPH + 3ooctdecACP <-> NADP+ + 3hoctdecACP | cytosol | 1.1.1.0 | Shewanella_sp._A9_bc55__testmultiplegenomes.RAST.CDS.1036 | -
trans Octodec 2 enoyl ACP hydro lyase | 3hoctdecACP <-> H2O + Trans-octadec-2-enoyl-[acyl-carrier protein] | cytosol | 4.2.1.0 | Shewanella_sp._A9_bc55__testmultiplegenomes.RAST.CDS.1488 | -
3 hydroxyacyl acyl carrier protein dehydratase n C18 0 | (R)-3-Hydroxyoctadecanoyl-[acyl-carrier protein] <-> H2O + Trans-octadec-2-enoyl-[acyl-carrier protein] | cytosol | 4.2.1.61 | Shewanella_sp._A9_bc55__testmultiplegenomes.RAST.CDS.1488 | -
acyl acyl carrier protein synthetase n C16 1 | ATP + ACP + Hexadecenoate (n-C16:1) -> 2 H+ + Diphosphate + AMP + Cis-hexadec-9-enoyl-[acyl-carrier protein] (n-C16:1) | cytosol | 6.2.1.20 | Shewanella_sp._A9_bc55__testmultiplegenomes.RAST.CDS.2870 or (Shewanella_sp._A9_bc55__testmultiplegenomes.RAST.CDS.1035 or Shewanella_sp._A9_bc55__testmultiplegenomes.RAST.CDS.2577) | -
glycerol 3 phosphate acyltransferase C16 1 | 2 H+ + Glycerol 3-phosphate + Cis-hexadec-9-enoyl-[acyl-carrier protein] (n-C16:1) -> ACP + 1-hexadec-9-enoyl-sn-glycerol 3-phosphate | cytosol | 2.3.1.15 | Shewanella_sp._A9_bc55__testmultiplegenomes.RAST.CDS.3335 | -
Lysophospholipase L1 2 acylglycerophosphotidate n C16 1 periplasm | H2O + 1-hexadec-9-enoyl-sn-glycerol 3-phosphate <-> 2 H+ + Glycerol 3-phosphate + Hexadecenoate (n-C16:1) | cytosol | 3.1.1.5 | Shewanella_sp._A9_bc55__testmultiplegenomes.RAST.CDS.1834 or Shewanella_sp._A9_bc55__testmultiplegenomes.RAST.CDS.3025 | -
glycerol 3 phosphate acyltransferase C16 0 | 2 H+ + Glycerol 3-phosphate + Palmitoyl-ACP (n-C16:0ACP) -> ACP + 1-hexadecanoyl-sn-glycerol 3-phosphate | cytosol | 2.3.1.15 | Shewanella_sp._A9_bc55__testmultiplegenomes.RAST.CDS.3335 or (Shewanella_sp._A9_bc55__testmultiplegenomes.RAST.CDS.2577 or Shewanella_sp._A9_bc55__testmultiplegenomes.RAST.CDS.1035) | -
Lysophospholipase L1 2 acylglycerophosphotidate n C16 0 periplasm | H2O + 1-hexadecanoyl-sn-glycerol 3-phosphate <-> 2 H+ + Glycerol 3-phosphate + Hexadecanoate (n-C16:0) | cytosol | 3.1.1.5 | Shewanella_sp._A9_bc55__testmultiplegenomes.RAST.CDS.1834 or Shewanella_sp._A9_bc55__testmultiplegenomes.RAST.CDS.3025 | -
glycerol 3 phosphate acyltransferase C18 0 | H+ + Glycerol 3-phosphate + Octadecanoyl-ACP (n-C18:0ACP) -> ACP + 1-octadecanoyl-sn-glycerol 3-phosphate | cytosol | 2.3.1.15 | Shewanella_sp._A9_bc55__testmultiplegenomes.RAST.CDS.3335 | -
Lysophospholipase L1 2 acylglycerophosphotidate n C18 0 periplasm | H2O + 1-octadecanoyl-sn-glycerol 3-phosphate <-> H+ + Glycerol 3-phosphate + Octadecanoate (n-C18:0) | cytosol | 3.1.1.5 | Shewanella_sp._A9_bc55__testmultiplegenomes.RAST.CDS.1834 or Shewanella_sp._A9_bc55__testmultiplegenomes.RAST.CDS.3025 | -
glycerol 3 phosphate acyltransferase C18 1 | 2 H+ + Glycerol 3-phosphate + Cis-octadec-11-enoyl-[acyl-carrier protein] (n-C18:1) -> ACP + 1-octadec-11-enoyl-sn-glycerol 3-phosphate | cytosol | 2.3.1.15 | Shewanella_sp._A9_bc55__testmultiplegenomes.RAST.CDS.3335 | -
1 octadec 7 enoyl sn glycerol 3 phosphate O acyltransferase n C18 1 | H+ + 1-octadec-11-enoyl-sn-glycerol 3-phosphate + Cis-octadec-11-enoyl-[acyl-carrier protein] (n-C18:1) -> ACP + 1,2-dioctadec-11-enoyl-sn-glycerol 3-phosphate | cytosol | 2.3.1.51 | Shewanella_sp._A9_bc55__testmultiplegenomes.RAST.CDS.2307 | -
RXN 5741c | ATP + ACP + Octanoate (n-C8:0) -> H+ + Diphosphate + AMP + Octanoyl-ACP (n-C8:0ACP) | cytosol | 6.2.1.20, 6.2.1.47 | Shewanella_sp._A9_bc55__testmultiplegenomes.RAST.CDS.2870 | -
diacylglycerol kinase n C18 1 | ATP + 1,2-Diacyl-sn-glycerol (dioctadec-11-enoyl, n-C18:1) <-> ADP + 1,2-dioctadec-11-enoyl-sn-glycerol 3-phosphate | cytosol | 2.7.1.107 | Shewanella_sp._A9_bc55__testmultiplegenomes.RAST.CDS.1056 | -
CDP diacylglycerol synthetase n C18 1 | CTP + 1,2-dioctadec-11-enoyl-sn-glycerol 3-phosphate -> H+ + Diphosphate + CDP-1,2-dioctadec-11-enoylglycerol | cytosol | 2.7.7.41 | Shewanella_sp._A9_bc55__testmultiplegenomes.RAST.CDS.1494 | -
Phosphatidylglycerol synthase n C18 1 | Glycerol 3-phosphate + CDP-1,2-dioctadec-11-enoylglycerol <-> CMP + Phosphatidylglycerophosphate (dioctadec-11-enoyl, n-C18:1) | cytosol | 2.7.8.5 | Shewanella_sp._A9_bc55__testmultiplegenomes.RAST.CDS.439 | -
phosphatidylglycerol phosphate phosphatase periplasm n C18 1 | H2O + Phosphatidylglycerophosphate (dioctadec-11-enoyl, n-C18:1) -> H+ + Phosphate + Phosphatidylglycerol (dioctadec-11-enoyl, n-C18:1) | cytosol | 3.1.3.27 | Shewanella_sp._A9_bc55__testmultiplegenomes.RAST.CDS.4343 or Shewanella_sp._A9_bc55__testmultiplegenomes.RAST.CDS.2506 | -
Phosphatidylserine syntase n C18 1 | L-Serine + CDP-1,2-dioctadec-11-enoylglycerol -> 2 H+ + CMP + Phosphatidylserine (dioctadec-11-enoyl, n-C18:1) | cytosol | 2.7.8.8 | Shewanella_sp._A9_bc55__testmultiplegenomes.RAST.CDS.705 | -
Phosphatidylserine decarboxylase n C18 1 | 2 H+ + Phosphatidylserine (dioctadec-11-enoyl, n-C18:1) -> CO2 + Phosphatidylethanolamine (dioctadec-11-enoyl, n-C18:1) | cytosol | 4.1.1.65 | Shewanella_sp._A9_bc55__testmultiplegenomes.RAST.CDS.2023 | -
Lysophospholipase L1 2 acylglycerophosphotidate n C18 1 periplasm | H2O + 1-octadec-11-enoyl-sn-glycerol 3-phosphate <-> 2 H+ + Glycerol 3-phosphate + Octadecenoate (n-C18:1) | cytosol | 3.1.1.5 | Shewanella_sp._A9_bc55__testmultiplegenomes.RAST.CDS.1834 or Shewanella_sp._A9_bc55__testmultiplegenomes.RAST.CDS.3025 | -
glycerol 3 phosphate dehydrogenase menaquinone 8 | Glycerol 3-phosphate + Menaquinone 8 -> Dihydroxyacetone phosphate + Menaquinol 8 | cytosol | 1.1.99.5 | Shewanella_sp._A9_bc55__testmultiplegenomes.RAST.CDS.2416 | -
Glycerone phosphate phosphohydrolase | H2O + Dihydroxyacetone phosphate -> Phosphate + Dihydroxyacetone | cytosol | 3.1.3.1, 3.1.3.2 | Shewanella_sp._A9_bc55__testmultiplegenomes.RAST.CDS.393 or Shewanella_sp._A9_bc55__testmultiplegenomes.RAST.CDS.4301 or Shewanella_sp._A9_bc55__testmultiplegenomes.RAST.CDS.394 or Shewanella_sp._A9_bc55__testmultiplegenomes.RAST.CDS.2262 or Shewanella_sp._A9_bc55__testmultiplegenomes.RAST.CDS.3610 or Shewanella_sp._A9_bc55__testmultiplegenomes.RAST.CDS.2263 or Shewanella_sp._A9_bc55__testmultiplegenomes.RAST.CDS.4300 | -
Dimethyl sulfoxide reductase Menaquinol 8 | Menaquinol 8 + Dimethyl sulfoxide <-> H2O + Menaquinone 8 + Dimethyl sulfide | cytosol | - | Shewanella_sp._A9_bc55__testmultiplegenomes.RAST.CDS.1431 or Shewanella_sp._A9_bc55__testmultiplegenomes.RAST.CDS.1430 | -
Dimethyl sulfoxide reductase Demethylmenaquinol 8 | 2-Demethylmenaquinol 8 + Dimethyl sulfoxide <-> H2O + Dimethyl sulfide + 2-Demethylmenaquinone 8 | cytosol | - | Shewanella_sp._A9_bc55__testmultiplegenomes.RAST.CDS.1431 or Shewanella_sp._A9_bc55__testmultiplegenomes.RAST.CDS.1430 | -
fumarate reductase | Fumarate + 2-Demethylmenaquinol 8 <-> Succinate + 2-Demethylmenaquinone 8 | cytosol | 1.3.99.1 | Shewanella_sp._A9_bc55__testmultiplegenomes.RAST.CDS.228 and Shewanella_sp._A9_bc55__testmultiplegenomes.RAST.CDS.227 | -
quinone reductase | H+ + NADH + 2-Demethylmenaquinone 8 -> NAD+ + 2-Demethylmenaquinol 8 | cytosol | 1.6.5.2, 1.6.5.3 | Shewanella_sp._A9_bc55__testmultiplegenomes.RAST.CDS.2167 or Shewanella_sp._A9_bc55__testmultiplegenomes.RAST.CDS.2168 | -
Trimethylamine N oxide reductase demethylmenaquinol 8 | H+ + 2-Demethylmenaquinol 8 + Trimethylamine N-oxide <-> H2O + 2-Demethylmenaquinone 8 + Trimethylamine | cytosol | - | Shewanella_sp._A9_bc55__testmultiplegenomes.RAST.CDS.1431 or Shewanella_sp._A9_bc55__testmultiplegenomes.RAST.CDS.1430 | -
Trimethylamine N oxide reductase menaquinol 8 | H+ + Menaquinol 8 + Trimethylamine N-oxide <-> H2O + Menaquinone 8 + Trimethylamine | cytosol | - | Shewanella_sp._A9_bc55__testmultiplegenomes.RAST.CDS.2146 or Shewanella_sp._A9_bc55__testmultiplegenomes.RAST.CDS.2145 | -
dihydroorotic acid menaquinone 8 | dhor_S + Menaquinone 8 -> Orotate + Menaquinol 8 | cytosol | 1.3.3.1 | Shewanella_sp._A9_bc55__testmultiplegenomes.RAST.CDS.425 | -
fumarate reductase | Fumarate + Menaquinol 8 <-> Succinate + Menaquinone 8 | cytosol | 1.3.99.1 | Shewanella_sp._A9_bc55__testmultiplegenomes.RAST.CDS.227 and Shewanella_sp._A9_bc55__testmultiplegenomes.RAST.CDS.228 | -
NADH dehydrogenase menaquinone 8 0 protons | H+ + NADH + Menaquinone 8 -> NAD+ + Menaquinol 8 | cytosol | 1.6.5.3 | Shewanella_sp._A9_bc55__testmultiplegenomes.RAST.CDS.2168 or Shewanella_sp._A9_bc55__testmultiplegenomes.RAST.CDS.2167 | -
R02508 | H+ + Succinate + L-Cystathionine <-> L-Cysteine + O-Succinyl-L-homoserine | cytosol | 2.5.1.48 | Shewanella_sp._A9_bc55__testmultiplegenomes.RAST.CDS.3560 | -
Gly Cys aminopeptidase | H2O + glycys <-> Glycine + L-Cysteine | cytosol | 3.4.11.2 | (Shewanella_sp._A9_bc55__testmultiplegenomes.RAST.CDS.1500 or Shewanella_sp._A9_bc55__testmultiplegenomes.RAST.CDS.2094) or Shewanella_sp._A9_bc55__testmultiplegenomes.RAST.CDS.453 or (Shewanella_sp._A9_bc55__testmultiplegenomes.RAST.CDS.418 or Shewanella_sp._A9_bc55__testmultiplegenomes.RAST.CDS.697 or Shewanella_sp._A9_bc55__testmultiplegenomes.RAST.CDS.1949) or Shewanella_sp._A9_bc55__testmultiplegenomes.RAST.CDS.3794 or Shewanella_sp._A9_bc55__testmultiplegenomes.RAST.CDS.453 or (Shewanella_sp._A9_bc55__testmultiplegenomes.RAST.CDS.3676 or Shewanella_sp._A9_bc55__testmultiplegenomes.RAST.CDS.1345 or Shewanella_sp._A9_bc55__testmultiplegenomes.RAST.CDS.1344) | -
methionyl aminopeptidase | H2O + L glycinylglutamate <-> L-Glutamate + Glycine | cytosol | - | (Shewanella_sp._A9_bc55__testmultiplegenomes.RAST.CDS.1500 or Shewanella_sp._A9_bc55__testmultiplegenomes.RAST.CDS.2094) or Shewanella_sp._A9_bc55__testmultiplegenomes.RAST.CDS.453 or (Shewanella_sp._A9_bc55__testmultiplegenomes.RAST.CDS.697 or Shewanella_sp._A9_bc55__testmultiplegenomes.RAST.CDS.1949 or Shewanella_sp._A9_bc55__testmultiplegenomes.RAST.CDS.418) or Shewanella_sp._A9_bc55__testmultiplegenomes.RAST.CDS.3794 or Shewanella_sp._A9_bc55__testmultiplegenomes.RAST.CDS.453 or (Shewanella_sp._A9_bc55__testmultiplegenomes.RAST.CDS.3676 or Shewanella_sp._A9_bc55__testmultiplegenomes.RAST.CDS.1345 or Shewanella_sp._A9_bc55__testmultiplegenomes.RAST.CDS.1344) | -
10 Formyltetrahydrofolate L glutamate ligase ADP forming | ATP + L-Glutamate + 10-Formyltetrahydrofolate -> H+ + ADP + Phosphate + 10-Formyltetrahydrofolyl L-glutamate | cytosol | 6.3.2.12, 6.3.2.17 | (Shewanella_sp._A9_bc55__testmultiplegenomes.RAST.CDS.1084 or Shewanella_sp._A9_bc55__testmultiplegenomes.RAST.CDS.1085) and (Shewanella_sp._A9_bc55__testmultiplegenomes.RAST.CDS.1085 or Shewanella_sp._A9_bc55__testmultiplegenomes.RAST.CDS.1084) | -
gamma glutamyltranspeptidase family protein | H+ + L-Glutamate + L-3-Cyanoalanine -> H2O + CO2 + Gamma-Glutamyl-3-aminopropiononitrile | cytosol | 2.3.2.2 | Shewanella_sp._A9_bc55__testmultiplegenomes.RAST.CDS.355 | -
methionyl aminopeptidase | H2O + alaglu <-> L-Glutamate + L-Alanine | cytosol | - | (Shewanella_sp._A9_bc55__testmultiplegenomes.RAST.CDS.2094 or Shewanella_sp._A9_bc55__testmultiplegenomes.RAST.CDS.1500) or Shewanella_sp._A9_bc55__testmultiplegenomes.RAST.CDS.453 or (Shewanella_sp._A9_bc55__testmultiplegenomes.RAST.CDS.418 or Shewanella_sp._A9_bc55__testmultiplegenomes.RAST.CDS.697 or Shewanella_sp._A9_bc55__testmultiplegenomes.RAST.CDS.1949) or Shewanella_sp._A9_bc55__testmultiplegenomes.RAST.CDS.3794 or Shewanella_sp._A9_bc55__testmultiplegenomes.RAST.CDS.453 or (Shewanella_sp._A9_bc55__testmultiplegenomes.RAST.CDS.1344 or Shewanella_sp._A9_bc55__testmultiplegenomes.RAST.CDS.1345 or Shewanella_sp._A9_bc55__testmultiplegenomes.RAST.CDS.3676) | -
RXN0 6975c | H2O + alaasp <-> L-Alanine + L-Aspartate | cytosol | 3.4.13.18 | (Shewanella_sp._A9_bc55__testmultiplegenomes.RAST.CDS.2094 or Shewanella_sp._A9_bc55__testmultiplegenomes.RAST.CDS.1500) or Shewanella_sp._A9_bc55__testmultiplegenomes.RAST.CDS.453 or (Shewanella_sp._A9_bc55__testmultiplegenomes.RAST.CDS.418 or Shewanella_sp._A9_bc55__testmultiplegenomes.RAST.CDS.697 or Shewanella_sp._A9_bc55__testmultiplegenomes.RAST.CDS.1949) or Shewanella_sp._A9_bc55__testmultiplegenomes.RAST.CDS.3794 or Shewanella_sp._A9_bc55__testmultiplegenomes.RAST.CDS.453 or (Shewanella_sp._A9_bc55__testmultiplegenomes.RAST.CDS.1345 or Shewanella_sp._A9_bc55__testmultiplegenomes.RAST.CDS.3676 or Shewanella_sp._A9_bc55__testmultiplegenomes.RAST.CDS.1344) | -